One subsystem of 1006543.3 (emmamglass/PATHGENN), a genome-scale metabolic model of Staphylococcus aureus subsp. aureus T0131: 4 reactions and 5 genes.
The model file names no subsystems; reactions are grouped by the subsystem or pathway that their identifiers have in BiGG, VMH, KEGG or MetaCyc, so a group may be only a fragment of its pathway.
The model names genes by KEGG entries, such as sav:SAV0929. These are probably homologs, not this organism's own genes.

1. 4-Nitrophenylphosphatase, EC 3.1.3.1, 3.1.3.2, 3.1.3.41
   4-Nitrophenyl phosphate + H2O <=> PNP + Phosphate  (cytosol)
   Genes: sav:SAV0929

2. Acylamide aminohydrolase, EC 3.5.1.4
   Benzamide + H2O => Benzoate + NH3  (cytosol)
   Genes: lagg:B0E33_10030 or vei:Veis_0353

3. rxn07541, EC 1.7.1.-
   o-Nitrobenzoate + 2 NADPH + 2 H+ <=> o-Hydroxylaminobenzoate + H2O + 2 NADP  (cytosol)
   Genes: ag:BAF56676

4. Benzoyl phosphate phosphohydrolase, EC 3.6.1.7
   Benzoyl phosphate + H2O => Phosphate + H+ + Benzoate  (cytosol)
   Genes: sau:SA1236

Subsystem: Aminobenzoate degradation